Cardiolipin Biosynthesis CL(i-12:0/a-15:0/i-24:0/i-13:0)[rac] (SMP0416654)

Organism: Mus musculus
Category: Metabolite Pathway / Metabolic

Description:
Cardiolipin (CL) is an important component of the inner mitochondrial membrane where it constitutes about 20% of the total lipid composition. It is essential for the optimal function of numerous enzymes that are involved in mitochondrial energy metabolism (Wikipedia). Cardiolipin biosynthesis occurs mainly in the mitochondria, but there also exists an alternative synthesis route for CDP-diacylglycerol that takes place in the endoplasmic reticulum. This second route may supplement this pathway. All membrane-localized enzymes are coloured dark green in the image. First, dihydroxyacetone phosphate (or glycerone phosphate) from glycolysis is used by the cytosolic enzyme glycerol-3-phosphate dehydrogenase [NAD(+)] to synthesize sn-glycerol 3-phosphate. Second, the mitochondrial outer membrane enzyme glycerol-3-phosphate acyltransferase esterifies an acyl-group to the sn-1 position of sn-glycerol 3-phosphate to form 1-acyl-sn-glycerol 3-phosphate (lysophosphatidic acid or LPA). Third, the enzyme 1-acyl-sn-glycerol-3-phosphate acyltransferase converts LPA into phosphatidic acid (PA or 1,2-diacyl-sn-glycerol 3-phosphate) by esterifying an acyl-group to the sn-2 position of the glycerol backbone. PA is then transferred to the inner mitochondrial membrane to continue cardiolipin synthesis. Fourth, magnesium-dependent phosphatidate cytidylyltransferase catalyzes the conversion of PA into CDP-diacylglycerol. Fifth, CDP-diacylglycerol--glycerol-3-phosphate 3-phosphatidyltransferase synthesizes phosphatidylglycerophosphate (PGP). Sixth, phosphatidylglycerophosphatase and protein-tyrosine phosphatase dephosphorylates PGP to form phosphatidylglycerol (PG). Last, cardiolipin synthase catalyzes the synthesis of cardiolipin by transferring a phosphatidyl group from a second CDP-diacylglycerol to PG. It requires a divalent metal cation cofactor.

Proteins:
Glycerol-3-phosphate dehydrogenase [NAD(+)], cytoplasmic (Gpd1, P13707); Glycerol-3-phosphate dehydrogenase [NAD(+)], cytoplasmic (Gpd1, Q5DTS5); 1-Acyl-sn-glycerol-3-phosphate acyltransferase epsilon (Agpat5, Q9D1E8); 1-acyl-sn-glycerol-3-phosphate acyltransferase epsilon (Agpat5, Q8CGN6); Phosphatidate cytidylyltransferase 2 (Cds2, Q99L43); Phosphatidate cytidylyltransferase 2 (Cds2, Q6NSU1); CDP-diacylglycerol--glycerol-3-phosphate 3-phosphatidyltransferase, mitochondrial (Pgs1, Q8BHF7); CDP-diacylglycerol--glycerol-3-phosphate 3-phosphatidyltransferase, mitochondrial (Pgs1, Q8R4R7); Phosphatidylglycerophosphatase and protein-tyrosine phosphatase 1 (Ptpmt1, Q66GT5); Phosphatidylglycerophosphatase and protein-tyrosine phosphatase 1 (Ptpmt1, Q9D622); Glycerol-3-phosphate acyltransferase; Cardiolipin synthase

Genes in the diagram:
Gpam, Crls1

Metabolites:
Anteisopentadecanoyl-CoA; CDP-DG(i-12:0/a-15:0); CDP-DG(i-24:0/i-13:0); Coenzyme A; Cytidine monophosphate; Cytidine triphosphate; Dihydroxyacetone phosphate; Glycerol 3-phosphate; Hydrogen Ion; Isododecanoyl-CoA; LysoPA(i-12:0/0:0); NAD; NADH; PA(i-12:0/a-15:0); PG(16:0/16:0); PGP(i-12:0/a-15:0); Phosphate; Pyrophosphate; Water

Reactions among these elements:
1. Dihydroxyacetone phosphate + NADH => Glycerol 3-phosphate + NAD; enzyme: Glycerol-3-phosphate dehydrogenase [NAD(+)], cytoplasmic (Gpd1)
2. Isododecanoyl-CoA + Glycerol 3-phosphate => Coenzyme A + LysoPA(i-12:0/0:0); enzyme: Glycerol-3-phosphate acyltransferase
3. LysoPA(i-12:0/0:0) + Anteisopentadecanoyl-CoA => PA(i-12:0/a-15:0) + Coenzyme A; enzyme: 1-Acyl-sn-glycerol-3-phosphate acyltransferase epsilon
4. Cytidine triphosphate + PA(i-12:0/a-15:0) => Pyrophosphate + CDP-DG(i-12:0/a-15:0); enzyme: Phosphatidate cytidylyltransferase 2
5. CDP-DG(i-12:0/a-15:0) + Glycerol 3-phosphate => PGP(i-12:0/a-15:0) + Cytidine monophosphate; enzyme: CDP-diacylglycerol--glycerol-3-phosphate 3-phosphatidyltransferase, mitochondrial

References:
PMID 3027100, PMID 3755721, PMID 3015943, PMID 1721057, PMID 16682971, PMID 16141072